Model Exported from COBRA Toolbox (emilpaulitz/PCM): Ubiquinone and other terpenoid-quinone biosynthesis
Organism: an organism or community that the file does not name
18 reactions and 14 genes.

reaction | equation | compartment | EC | gene rule | PMID
phytyl-diphosphate:homogentisate phytyltransferase (decarboxylating) | [PR010401] Phytyl_diphosphate + Homogentisate → CO2, carbon dioxide + Diphosphate, Pyrophosphate + 2-Methyl-6-phytylquinol | chloroplast | 2.5.1.115 | At2g18950 | -
S-adenosyl-L-methionine:2-methyl-6-phytyl-1,4-benzoquinol C3-methyltransferase | S-Adenosylmethionine + 2-Methyl-6-phytylquinol ⇌ Adenosylhomocysteine + H+, proton + 2,3-Dimethyl-5-phytylquinol | chloroplast | 2.1.1.295 | At3g63410 | -
S-adenosyl-L-methionine:2-phytyl-1,4-naphthoquinol C-methyltransferase | S-Adenosylmethionine + Demethylphylloquinol ⇌ Adenosylhomocysteine + H+, proton + Phylloquinol | chloroplast | 2.1.1.329 | At1g23360 | -
chorismate hydroxymutase | 2 H+, proton + Chorismate ⇌ Isochorismate | chloroplast | 5.4.4.2 | At1g18870 or At1g74710 | -
2-succinyl-5-enolpyruvyl-6-hydroxy-3-cyclohexene-1-carboxylate synthase | alpha-Ketoglutarate, 2-Oxoglutarate + 2 H+, proton + Isochorismate → CO2, carbon dioxide + 2-Succinyl-5-enolpyruvyl-6-hydroxy-3-cyclohexene-1-carboxylate | chloroplast | 2.2.1.9 | At1g68890/At1g68900 | -
2-succinyl-6-hydroxy-2,4-cyclohexadiene-1-carboxylate synthase | 2-Succinyl-5-enolpyruvyl-6-hydroxy-3-cyclohexene-1-carboxylate → Pyruvate + H+, proton + (1R,6R)-6-Hydroxy-2-succinylcyclohexa-2,4-diene-1-carboxylate | chloroplast | 4.2.99.20 | At1g68890/At1g68900 | -
O-succinylbenzoate:CoA ligase (AMP-forming) | Adenosine 5-triphosphate + CoA + 3 H+, proton + 2-Succinylbenzoate → Diphosphate, Pyrophosphate + Adenosine 5-monophosphate + 2-Succinylbenzoyl-CoA | chloroplast | 6.2.1.26 | At1g30520 | -
4-(2-carboxyphenyl)-4-oxobutanoyl-CoA dehydratase (cyclizing) | 2-Succinylbenzoyl-CoA → H2O, water + 1,4-Dihydroxy-2-naphthoyl-CoA | chloroplast | 4.1.3.36 | GRMZM2G060156_T01.CDS or GRMZM2G060156_T02.CDS | -
NADPH:demethylphylloquinone oxidoreductase | NADPH + H+, proton + 2-Phytyl-1,4-naphthoquinone ⇌ NADP+ + Demethylphylloquinol | chloroplast | 1.6.5.12 | At5g08740 | -
S-adenosyl-L-methionine:6-geranylgeranyl-2-methylbenzene-1,4-diol C3-methyltransferase | S-Adenosylmethionine + 6-Geranylgeranyl-2-methylbenzene-1,4-diol ⇌ Adenosylhomocysteine + H+, proton + 6-Geranylgeranyl-2,3-dimethylbenzene-1,4-diol | chloroplast | 2.1.1.295 | At3g63410 | -
NADH:phylloquinone oxidoreductase | NADH + H+, proton + Phylloquinone → NAD+ + Phylloquinol | chloroplast | 1.6.5.2 | - | -
(1R,6R)-6-hydroxy-2-succinylcyclohexa-2,4-diene-1-carboxylate hydrolyase (2-succinylbenzoate-forming) | (1R,6R)-6-Hydroxy-2-succinylcyclohexa-2,4-diene-1-carboxylate → H2O, water + 2-Succinylbenzoate | chloroplast | 4.2.1.113 | At1g68890/At1g68900 | -
gamma-tocopherol lyase (decyclizing) | 2,3-Dimethyl-5-phytylquinol ⇌ gamma-Tocopherol | chloroplast | 5.5.1.24 | At4g32770 | -
S-adenosyl-L-methionine:gamma-tocopherol 5-O-methyltransferase | S-Adenosylmethionine + gamma-Tocopherol → Adenosylhomocysteine + H+, proton + alpha-Tocopherol | chloroplast | 2.1.1.95 | At1g64970 | -
delta-tocopherol lyase (decyclizing) | 2-Methyl-6-phytylquinol ⇌ delta-Tocopherol | chloroplast | 5.5.1.24 | At4g32770 | -
S-adenosyl-L-methionine:delta-tocopherol 5-O-methyltransferase | S-Adenosylmethionine + delta-Tocopherol → Adenosylhomocysteine + H+, proton + beta-Tocopherol | chloroplast | 2.1.1.95 | At1g64970 | -
geranylgeranyl-diphosphate:homogentisate geranylgeranyltransferase | Geranylgeranyl_diphosphate + Homogentisate → CO2, carbon dioxide + Diphosphate, Pyrophosphate + 6-Geranylgeranyl-2-methylbenzene-1,4-diol | chloroplast | 2.5.1.116 | Os06g0646900 | -
phytyl-diphosphate:2-carboxy-1,4-naphthoquinone phytyltransferase | [PR010401] Phytyl_diphosphate + 2-Carboxy-1,4-naphthoquinone → CO2, carbon dioxide + Diphosphate, Pyrophosphate + 2-Phytyl-1,4-naphthoquinone | chloroplast | 2.5.1.130 | At1g60600 | -